One subsystem of iCHO_K1_published (KontoravdiLab/Bilevel-strain-design), a genome-scale metabolic model of an organism or community that the file does not name: 17 reactions and 6 genes.

- ATP(4-) + (R)-Pantothenate → D-4'-Phosphopantothenate + ADP(3-) + proton in the cytosol. pantothenate kinase (EC 2.7.1.33), encoded by 100768771 or 100768798 or 100767141.
- D-4'-Phosphopantothenate + ATP(4-) + L-cysteine → N-((R)-4-Phosphopantothenoyl)-L-cysteine + AMP(2-) + proton + Diphosphate(3-) in the cytosol. phosphopantothenate-cysteine ligase (EC 6.3.2, 6.3.2.5), encoded by 100768962.
- N-((R)-4-Phosphopantothenoyl)-L-cysteine + proton → CO2 + Pantetheine 4'-phosphate in the cytosol. phosphopantothenoylcysteine decarboxylase (EC 4.1.1.36), encoded by 100766343.
- ATP(4-) + proton + Pantetheine 4'-phosphate → Dephospho-CoA + Diphosphate(3-) in the cytosol. Phosphopantetheine adenylyltransferase (EC 2.7.7.3), encoded by 100757898.
- ATP(4-) + Dephospho-CoA → ADP(3-) + Coenzyme A + proton in the cytosol. dephospho-CoA kinase (EC 2.7.1.24), encoded by 100757898.
- Dephospho-CoA + H2O → AMP(2-) + 2 proton + Pantetheine 4'-phosphate in the cytosol. Dephospho-CoA nucleotidohydrolase Pantothenate and CoA biosynthesis EC:3.6.1.9, no gene assigned.
- D-4'-Phosphopantothenate + CTP + L-cysteine → N-((R)-4-Phosphopantothenoyl)-L-cysteine + CMP + proton + Diphosphate(3-) in the cytosol. (R)-4-Phosphopantothenate:L-cysteine ligase EC:6.3.2.5, no gene assigned.
- Dephospho-CoA + H2O → AMP(2-) + 2 proton + Pantetheine 4'-phosphate in the extracellular space. Pyrophasphatase (dephospho-CoA, extracellular) (EC 3.6.1.9), no gene assigned.
- H2O + Pantetheine 4'-phosphate → hydrogenphosphate + pantetheine in the extracellular space. Phosphatase, Extracellular (EC 3.1.3.-), no gene assigned.
- ATP(4-) + pantetheine → ADP(3-) + proton + Pantetheine 4'-phosphate in the mitochondria. ATP:pantothenate 4-phosphotransferase Pantothenate and CoA biosynthesis EC:2.7.1.33 (EC 2.7.1.34), no gene assigned.
- ATP(4-) + proton + Pantetheine 4'-phosphate → Dephospho-CoA + Diphosphate(3-) in the mitochondria. ATP:pantetheine-4-phosphate adenylyltransferase Pantothenate and CoA biosynthesis EC:2.7.7.3, no gene assigned.
- ATP(4-) + Dephospho-CoA → ADP(3-) + Coenzyme A + proton in the mitochondria. ATP:dephospho-CoA 3-phosphotransferase Pantothenate and CoA biosynthesis EC:2.7.1.24, no gene assigned.
- N-((R)-4-Phosphopantothenoyl)-L-cysteine + proton ⇌ CO2 + Pantetheine 4'-phosphate in the mitochondria. N-[(R)-4-Phosphopantothenoyl]-L-cysteine carboxy-lyase Pantothenate and CoA biosynthesis EC:4.1.1.36, no gene assigned.
- N-[(R)-pantothenoyl]-L-cysteinate + proton ⇌ CO2 + pantetheine in the cytosol. N-((R)-Pantothenoyl)-L-cysteine carboxy-lyase Pantothenate and CoA biosynthesis EC:4.1.1.30, no gene assigned.
- ATP(4-) + pantetheine → ADP(3-) + proton + Pantetheine 4'-phosphate in the cytosol. ATP:pantothenate 4-phosphotransferase Pantothenate and CoA biosynthesis EC:2.7.1.33, no gene assigned.
- acyl carrier protein + H2O → Apo-ACP + Pantetheine 4'-phosphate in the cytosol. [Acyl-carrier-protein] 4-pantetheine-phosphohydrolase Pantothenate and CoA biosynthesis EC:3.1.4.14, no gene assigned.
- Apo-ACP + Coenzyme A → acyl carrier protein + adenosine 3',5'-bismonophosphate(4-) in the cytosol. CoA:apo-[acyl-carrier-protein] pantetheinephosphotransferase Pantothenate and CoA biosynthesis EC:2.7.8.7, no gene assigned.

Subsystem: COA SYNTHESIS